Benzoate degradation in Parabacteroides sp. CAG:409 (metagenomic species pangenome msp_0143)
Subsystem of Gut microbiome atlas model msp_0143, a genome-scale metabolic model of Parabacteroides sp. CAG:409 (metagenomic species pangenome msp_0143). It holds 6 reactions.
The model file names no subsystems; reactions are grouped by the subsystem or pathway that their identifiers have in BiGG, VMH, KEGG or MetaCyc, so a group may be only a fragment of its pathway.

1. 2-hydroxymuconic semi-aldehyde, EC 3.7.1.9
   H2O + 2-Hydroxymuconic semialdehyde → Formate + H+ + Oxopent-4-enoate  (cytosol)

2. Glutaconyl-1-CoA carboxy-lyase, EC 4.1.1.70
   H+ + Glutaconyl-1-CoA → CO2 + Crotonyl-CoA  (cytosol)

3. 4-Carboxymuconolactone carboxy-lyase, EC 4.1.1.44
   H+ + 4-Carboxymuconolactone ⇌ CO2 + 3-oxoadipate-enol-lactone  (cytosol)

4. 4-Carboxymethylbut-3-en-4-olide enol-lactonohydrolase, EC 3.1.1.24
   H2O + 3-oxoadipate-enol-lactone → H+ + 3-Oxoadipate  (cytosol)

5. 2-Hydroxy-2-hydropyrone-4,6-dicarboxylate:NAD+ 6-oxidoreductase, EC 1.2.1.45
   NAD + 2-Hydroxy-2-hydropyrone-4,6-dicarboxylate → NADH + H+ + 2-Pyrone-4,6-dicarboxylate  (cytosol)

6. 2-Hydroxy-2-hydropyrone-4,6-dicarboxylate:NADP+ 6-oxidoreductase, EC 1.2.1.45
   NADP + 2-Hydroxy-2-hydropyrone-4,6-dicarboxylate ⇌ NADPH + H+ + 2-Pyrone-4,6-dicarboxylate  (cytosol)